# Nitrogen metabolism - Lacinutrix sp. WUR7
KEGG pathway lacw00910
Organism: Lacinutrix sp. WUR7 (Prokaryotes > Bacteria > Bacteroidota > Lacinutrix)
Projected from a reference pathway through KEGG orthologs, so not all of it need apply to this organism.
Only part of this genome's gene assignments is listed here.
Class: Metabolism > Energy metabolism

Denitrification, nitrate => nitrogen (module M00529, partly present)
1. Nitrate <=> Nitrite. Reaction R00798.
2. Nitrite => Nitric oxide. Nitric oxide + H2O + Ferricytochrome c <=> Nitrite + Ferrocytochrome c + H+ (R00783, EC 1.7.2.1). Catalysed by nitrite reductase (NO-forming): nirK (FG167_11685). Alternatively: Nitric oxide + H2O + Oxidized azurin <=> Nitrite + Reduced azurin + H+ (R00785, EC 1.7.2.1). Catalysed by nitrite reductase (NO-forming): nirK.
3. Nitric oxide => Nitrous oxide. Reaction R00294.
4. Nitrous oxide => Nitrogen. Nitrogen + 2 Ferricytochrome c + H2O <=> Nitrous oxide + 2 Ferrocytochrome c + 2 H+ (R02804, EC 1.7.2.4). Catalysed by nitrous-oxide reductase: nosZ (FG167_11645).

Further reactions
L-Glutamate <=> Ammonia. L-Glutamate + NADP+ + H2O <=> 2-Oxoglutarate + Ammonia + NADPH + H+ (R00248, EC 1.4.1.13). Catalysed by glutamate synthase (NADPH) large chain: gltB (FG167_08205); glutamate synthase (NADPH) small chain: gltD (FG167_08200).
L-Glutamine => L-Glutamate. 2 L-Glutamate + NADP+ <=> L-Glutamine + 2-Oxoglutarate + NADPH + H+ (R00114, EC 1.4.1.13). Catalysed by glutamate synthase (NADPH) large chain: gltB; glutamate synthase (NADPH) small chain: gltD.
